Glutamate metabolism in an organism or community that the file does not name
Subsystem of 1114 (emmaatlls/git_repository_emma), a genome-scale metabolic model of an organism or community that the file does not name. It holds 3 reactions and 6 genes.
The model file names no subsystems; reactions are grouped by the subsystem or pathway that their identifiers have in BiGG, VMH, KEGG or MetaCyc, so a group may be only a fragment of its pathway.

reaction | equation | compartment | EC | gene rule | PMID
UDPACGLP: UDP N acetylglucosamine diphosphorylase | N-Acetyl-D-glucosamine 1-phosphate + H+ + UTP <-> Diphosphate + UDP-N-acetyl-D-galactosamine | cytosol | 2.7.7.23 | - | -
GLNS: Glutamine synthetase | ATP + L-Glutamate + Ammonium -> ADP + L-Glutamine + H+ + Phosphate | cytosol | 6.3.1.2 | OCMEHE_01792 or OCMEHE_02565 or OCMEHE_02571 or OCMEHE_02980 | -
GLUSy: Glutamate synthase (NADPH) | 2-Oxoglutarate + L-Glutamine + H+ + NADPH -> 2 L-Glutamate + NADP+ | cytosol | 1.4.1.13 | OCMEHE_02786 and OCMEHE_02787 | -

Genes: OCMEHE_01792, OCMEHE_02565, OCMEHE_02571, OCMEHE_02980, OCMEHE_02786, OCMEHE_02787